A KEGG organism pathway
Organism: Nocardioides sp. LMS-CY (Prokaryotes > Bacteria > Actinomycetota > Nocardioides)
Derived from the reference map by orthology, which does not show that the pathway is active here.
Only part of this genome's gene assignments is listed here.

## Reaction sequence 1 (genes listed for only part of it)
Step 1: IMP => N6-(1,2-Dicarboxyethyl)-AMP. Reaction R01135.
Step 2: N6-(1,2-Dicarboxyethyl)-AMP => AMP. Reaction R01083.
Step 3: AMP <=> ADP. ATP + AMP <=> 2 ADP (R00127, EC 2.7.4.3). Catalysed by adenylate kinase: KM427_21655.
Step 4: ADP <=> ATP. ATP + NDP <=> ADP + Nucleoside triphosphate (R00331, EC 2.7.4.6). Catalysed by nucleoside-diphosphate kinase: ndk (KM427_08690).

## Reaction sequence 2 (genes listed for only part of it)
Step 1: IMP => Xanthosine 5'-phosphate. Reaction R01130.
Step 2: Xanthosine 5'-phosphate => GMP. ATP + Xanthosine 5'-phosphate + Ammonia <=> AMP + Diphosphate + GMP (R01230, EC 6.3.5.2). Catalysed by GMP synthase (glutamine-hydrolysing): guaA (KM427_06995). Alternatively: ATP + Xanthosine 5'-phosphate + L-Glutamine + H2O <=> AMP + Diphosphate + GMP + L-Glutamate (R01231, EC 6.3.5.2). Catalysed by GMP synthase (glutamine-hydrolysing): guaA.
Step 3: GMP <=> GDP. ATP + GMP <=> ADP + GDP (R00332, EC 2.7.4.8). Catalysed by guanylate kinase: gmk (KM427_14980).
Step 4: GDP <=> GTP. ATP + GDP <=> ADP + GTP (R00330, EC 2.7.4.6). Catalysed by nucleoside-diphosphate kinase: ndk.

## Reaction sequence 3 (genes listed for only part of it)
Step 1: ADP => dADP. Reaction R02017.
Step 2: dADP <=> dATP. ATP + dADP <=> ADP + dATP (R01137, EC 2.7.4.6). Catalysed by nucleoside-diphosphate kinase: ndk.
Step 3: New starting compound: GDP => dGDP. Reaction R02019.
Step 4: dGDP <=> dGTP. ATP + dGDP <=> ADP + dGTP (R01857, EC 2.7.4.6). Catalysed by nucleoside-diphosphate kinase: ndk.
Step 5: New starting compound: CDP => dCDP. Reaction R02024.
Step 6: dCDP <=> dCTP. ATP + dCDP <=> ADP + dCTP (R02326, EC 2.7.4.6). Catalysed by nucleoside-diphosphate kinase: ndk.
Step 7: New starting compound: UDP <=> dUDP. Reaction R02018.
Step 8: dUDP <=> dUTP. ATP + dUDP <=> ADP + dUTP (R02331, EC 2.7.4.6). Catalysed by nucleoside-diphosphate kinase: ndk.

## Reaction sequence 4 (genes listed for only part of it)
Step 1: UDP <=> dUDP. Reaction R02018.
Step 2: dUDP <=> dUTP. Reaction R02331 (ndk), as in step 8 of reaction sequence 3.
Step 3: dUTP => dUMP. dUTP + H2O <=> dUMP + Diphosphate (R02100, EC 3.6.1.23). Catalysed by dUTP diphosphatase: dut (KM427_11870).
Step 4: dUMP => dTMP. Reaction R02101 or R06613.
Step 5: dTMP => dTDP. ATP + dTMP <=> ADP + dTDP (R02094, EC 2.7.4.9). Catalysed by dTMP kinase: tmk (KM427_03095).
Step 6: dTDP <=> dTTP. ATP + dTDP <=> ADP + dTTP (R02093, EC 2.7.4.6). Catalysed by nucleoside-diphosphate kinase: ndk.

## Reaction sequence 5 (genes listed for only part of it)
Step 1: UMP <=> UDP. ATP + UMP <=> ADP + UDP (R00158, EC 2.7.4.22). Catalysed by uridylate kinase: pyrH (KM427_10100).
Step 2: UDP <=> UTP. ATP + UDP <=> ADP + UTP (R00156, EC 2.7.4.6). Catalysed by nucleoside-diphosphate kinase: ndk.
Step 3: UTP => CTP. Reaction R00571 or R00573.
Step 4: CTP <=> CDP. ATP + CDP <=> ADP + CTP (R00570, EC 2.7.4.6). Catalysed by nucleoside-diphosphate kinase: ndk.

## Further reactions
* Adenosine => Inosine. Adenosine + H2O <=> Inosine + Ammonia (R01560, EC 3.5.4.4). Catalysed by purine-nucleoside/S-methyl-5'-thioadenosine phosphorylase / adenosine deaminase: pgeF (KM427_11125).
* Inosine <=> Hypoxanthine. Inosine + Orthophosphate <=> Hypoxanthine + alpha-D-Ribose 1-phosphate (R01863, EC 2.4.2.1). Catalysed by purine-nucleoside/S-methyl-5'-thioadenosine phosphorylase / adenosine deaminase: pgeF.
* Guanosine <=> Guanine. Guanosine + Orthophosphate <=> Guanine + alpha-D-Ribose 1-phosphate (R02147, EC 2.4.2.1). Catalysed by purine-nucleoside/S-methyl-5'-thioadenosine phosphorylase / adenosine deaminase: pgeF.
* Hypoxanthine => IMP. IMP + Diphosphate <=> Hypoxanthine + 5-Phospho-alpha-D-ribose 1-diphosphate (R01132, EC 2.4.2.8). Catalysed by hypoxanthine phosphoribosyltransferase: hpt (KM427_03640).
* GMP => IMP. IMP + Ammonia + NADP+ <=> GMP + NADPH + H+ (R01134, EC 1.7.1.7). Catalysed by GMP reductase: KM427_13450.
* Guanine => GMP. GMP + Diphosphate <=> Guanine + 5-Phospho-alpha-D-ribose 1-diphosphate (R01229, EC 2.4.2.8). Catalysed by hypoxanthine phosphoribosyltransferase: hpt.
* dGMP <=> dGDP. ATP + dGMP <=> ADP + dGDP (R02090, EC 2.7.4.8). Catalysed by guanylate kinase: gmk.
* Uracil => UMP. UMP + Diphosphate <=> Uracil + 5-Phospho-alpha-D-ribose 1-diphosphate (R00966, EC 2.4.2.9). Catalysed by uracil phosphoribosyltransferase: upp (KM427_02450); pyrimidine operon attenuation protein / uracil phosphoribosyltransferase: pyrR (KM427_15030).
* Uridine => UMP. ATP + Uridine <=> ADP + UMP (R00964, EC 2.7.1.48). Catalysed by uridine kinase: KM427_19625.
* Uridine => UMP. GTP + Uridine <=> GDP + UMP (R00968, EC 2.7.1.48). Catalysed by uridine kinase: KM427_19625.
* Cytidine => CMP. ATP + Cytidine <=> ADP + CMP (R00513, EC 2.7.1.48). Catalysed by uridine kinase: KM427_19625.
* CMP <=> CDP. ATP + CMP <=> ADP + CDP (R00512, EC 2.7.4.25). Catalysed by CMP/dCMP kinase: cmk (KM427_14505).
* Cytidine => CMP. GTP + Cytidine <=> GDP + CMP (R00517, EC 2.7.1.48). Catalysed by uridine kinase: KM427_19625.
* dUMP => dUDP. ATP + dUMP <=> ADP + dUDP (R02098, EC 2.7.4.9). Catalysed by dTMP kinase: tmk.
* dCMP <=> dCDP. ATP + dCMP <=> ADP + dCDP (R01665, EC 2.7.4.25). Catalysed by CMP/dCMP kinase: cmk.
* Thymidine <=> Thymine. Thymidine + Orthophosphate <=> Thymine + 2-Deoxy-D-ribose 1-phosphate (R01570, EC 2.4.2.4). Catalysed by thymidine phosphorylase: KM427_19660, KM427_23035.
* dTTP => dTMP. dTTP + H2O <=> dTMP + Diphosphate (R11323, EC 3.6.1.-). Catalysed by nucleoside triphosphate pyrophosphatase: maf (KM427_19450).
* Adenosine <=> Adenine. Adenosine + Orthophosphate <=> Adenine + alpha-D-Ribose 1-phosphate (R01561, EC 2.4.2.1). Catalysed by purine-nucleoside/S-methyl-5'-thioadenosine phosphorylase / adenosine deaminase: pgeF.
* Xanthine => Xanthosine 5'-phosphate. Xanthosine 5'-phosphate + Diphosphate <=> Xanthine + 5-Phospho-alpha-D-ribose 1-diphosphate (R02142, EC 2.4.2.8). Catalysed by hypoxanthine phosphoribosyltransferase: hpt.
* UTP => UMP. UTP + H2O <=> UMP + Diphosphate (R00662, EC 3.6.1.-). Catalysed by nucleoside triphosphate pyrophosphatase: maf.
* CTP => CMP. CTP + H2O <=> CMP + Diphosphate (R00515, EC 3.6.1.-). Catalysed by nucleoside triphosphate pyrophosphatase: maf.
* XTP => Xanthosine 5'-phosphate. XTP + H2O <=> Xanthosine 5'-phosphate + Diphosphate (R02720, EC 3.6.1.66). Catalysed by XTP/dITP diphosphohydrolase: rdgB (KM427_07825).
* dIDP <=> dITP. ATP + dIDP <=> ADP + dITP (R03530, EC 2.7.4.6). Catalysed by nucleoside-diphosphate kinase: ndk.
* dITP => 2'-Deoxyinosine 5'-phosphate. dITP + H2O <=> 2'-Deoxyinosine 5'-phosphate + Diphosphate (R03531, EC 3.6.1.66). Catalysed by XTP/dITP diphosphohydrolase: rdgB.
* IDP <=> ITP. ATP + IDP <=> ADP + ITP (R00722, EC 2.7.4.6). Catalysed by nucleoside-diphosphate kinase: ndk.
* dAMP <=> dADP. ATP + dAMP <=> ADP + dADP (R01547, EC 2.7.4.3). Catalysed by adenylate kinase: KM427_21655.

This pathway is Nucleotide metabolism - Nocardioides sp. LMS-CY.
KEGG pathway nocl01232
Class: Pathway map

## Modules complete in this genome
* Adenine ribonucleotide biosynthesis, IMP => ADP,ATP (M00049)
